Aminobenzoate degradation in Listeria monocytogenes serotype 1/2a (strain 08-5923)
Subsystem of Path2Models BMID000000141212, a genome-scale metabolic model of Listeria monocytogenes serotype 1/2a (strain 08-5923). It holds 5 reactions and 5 genes.
The model assigns no subsystems; reactions are grouped by the KEGG pathway of their KEGG reaction, so a group may be only a fragment of its pathway. Arrows are two-way because the pipeline did not curate directions.

reaction | equation | compartment | EC | gene rule | PMID
4-Nitrophenyl phosphate phosphohydrolase | H2O + 4-nitrophenyl phosphate ⇌ H(+) + 4-nitrophenolate + phosphate | intracellular | 3.1.3.1, 3.1.3.2, 3.1.3.41 | LM5923_2549 | -
Benzoyl phosphate phosphohydrolase | H2O + Benzoyl phosphate ⇌ 2 H(+) + benzoate + phosphate | intracellular | 3.6.1.7 | LM5923_1474 | -
Acylamide aminohydrolase | H2O + benzamide ⇌ NH4(+) + benzoate | intracellular | 3.5.1.13, 3.5.1.4, 3.5.5.1 | LM5923_0257 or LM5923_0882 | -
R07833 | CoA + 3-hydroxy-5- oxohexanoyl-CoA ⇌ acetyl-CoA(4-) + (S)-3-hydroxybutanoyl-CoA(4-) | intracellular | 2.3.1.- | LM5923_0463 | -
(S)-3-Hydroxybutanoyl-CoA hydro-lyase | H2O + crotonoyl-CoA(4-) ⇌ (S)-3-hydroxybutanoyl-CoA(4-) | intracellular | 4.2.1.-, 4.2.1.116, 4.2.1.17, 4.2.1.55 | - | -

Genes: LM5923_2549, LM5923_1474, LM5923_0257, LM5923_0882, LM5923_0463